One subsystem of AGORA2 Salmonella enterica subsp enterica serovar Montevideo str 19N, a genome-scale metabolic model of Salmonella enterica subsp enterica serovar Montevideo str 19N, version 2.01: 4 reactions and 9 genes.

reaction | equation | compartment | EC | gene rule | PMID
geranyl-diphosphate diphosphate-lyase [(3R)-linalool-forming] | Geranyl diphosphate + Water <-> (3R)-Linalool + Diphosphate | cytosol | - | WP_000424187.1 or SEEM19N_RS15505 | -
geranial:NAD+ oxidoreductase | Water + Nicotinamide adenine dinucleotide + trans-Citral <-> Geranic acid + 2 proton + Nicotinamide adenine dinucleotide - reduced | cytosol | - | WP_001289142.1 or SEEM19N_RS12680 or WP_000799940.1 | -
3-hydroxy-5-methylhex-4-enoyl-CoA:NAD+ oxidoreductase | 3-Hydroxy-5-methylhex-4-enoyl-CoA + Nicotinamide adenine dinucleotide <-> 5-Methyl-3-oxo-4-hexenoyl-CoA + proton + Nicotinamide adenine dinucleotide - reduced | cytosol | - | SEEM19N_RS20515 or SEEM19N_RS11045 | -
3-hydroxy-3-(4-methylpent-3-en-1-yl)glutaryl-CoA acetate-lyase | 3-Hydroxy-3-(4-methylpent-3-en-1-yl)glutaryl-CoA <-> 7-Methyl-3-oxo-6-octenoyl-CoA + Acetate | cytosol | - | WP_001029667.1 or SEEM19N_RS18070 | -

Subsystem: Geraniol degradation